Cardiolipin Biosynthesis CL(18:2(9Z,12Z)/20:0/20:5(5Z,8Z,11Z,14Z,17Z)/20:5(5Z,8Z,11Z,14Z,17Z)) (SMP0085381, PW086399)

Organism: Caenorhabditis elegans
Category: Metabolite Pathway / Metabolic

Reactions and transport
1. NADH + Dihydroxyacetone phosphate + Hydrogen Ion => NAD + Glycerol 3-phosphate; catalyst: Glycerol-3-phosphate dehydrogenase [NAD(+)], cytoplasmic (gpdh-2)
2. Linoleoyl-CoA + Glycerol 3-phosphate => Coenzyme A + LPA(18:2(9Z,12Z)/0:0); catalyst: Probable glycerol-3-phosphate acyltransferase, mitochondrial (acl-6)
3. Eicosanoyl-CoA + LPA(18:2(9Z,12Z)/0:0) => Coenzyme A + PA(18:2(9Z,12Z)/20:0); catalyst: Putative 1-acyl-sn-glycerol-3-phosphate acyltransferase acl-1 (acl-1)
4. Transport: PA(18:2(9Z,12Z)/20:0) [Mitochondrial Outer Membrane] => PA(18:2(9Z,12Z)/20:0) [Mitochondrial Inner Membrane]
5. PA(18:2(9Z,12Z)/20:0) + Cytidine triphosphate => CDP-DG(18:2(9Z,12Z)/20:0) + Pyrophosphate; catalyst: Phosphatidate cytidylyltransferase (cdgs-1); EC 2.7.7.41
6. CDP-DG(18:2(9Z,12Z)/20:0) + Glycerol 3-phosphate => PGP(18:2(9Z,12Z)/20:0) + Cytidine monophosphate; catalyst: CDP-diacylglycerol--glycerol-3-phosphate 3-phosphatidyltransferase (pgs-1); EC 2.7.8.5
7. PGP(18:2(9Z,12Z)/20:0) + Water => PG(18:2(9Z,12Z)/20:0) + Phosphate; catalyst: Uncharacterized protein (F13D11.3)
8. PG(18:2(9Z,12Z)/20:0) + CDP-DG(20:5(5Z,8Z,11Z,14Z,17Z)/20:5(5Z,8Z,11Z,14Z,17Z)) => Cytidine monophosphate + CL(18:2(9Z,12Z)/20:0/20:5(5Z,8Z,11Z,14Z,17Z)/20:5(5Z,8Z,11Z,14Z,17Z)); catalyst: Probable cardiolipin synthase (CMP-forming) (crls-1)

Linked pathways
Glycolysis via Dihydroxyacetone phosphate

Proteins
Probable glycerol-3-phosphate dehydrogenase 2 (gpdh-2, P34517); Probable cardiolipin synthase (CMP-forming) (crls-1, O01916); Uncharacterized protein (F13D11.3, Q19388); CDP-diacylglycerol--glycerol-3-phosphate 3-phosphatidyltransferase (pgs-1, Q9BL79); Phosphatidate cytidylyltransferase (cdgs-1, P53439); Putative 1-acyl-sn-glycerol-3-phosphate acyltransferase acl-1 (acl-1, Q93841); Probable glycerol-3-phosphate acyltransferase, mitochondrial (acl-6, Q22949)

Metabolites
CDP-DG(18:2(9Z,12Z)/20:0); CDP-DG(20:5(5Z,8Z,11Z,14Z,17Z)/20:5(5Z,8Z,11Z,14Z,17Z)); CL(18:2(9Z,12Z)/20:0/20:5(5Z,8Z,11Z,14Z,17Z)/20:5(5Z,8Z,11Z,14Z,17Z)); Coenzyme A; Cytidine monophosphate; Cytidine triphosphate; Dihydroxyacetone phosphate; Eicosanoyl-CoA; Glycerol 3-phosphate; Hydrogen Ion; LPA(18:2(9Z,12Z)/0:0); Linoleoyl-CoA; NAD; NADH; PA(18:2(9Z,12Z)/20:0); PG(18:2(9Z,12Z)/20:0); PGP(18:2(9Z,12Z)/20:0); Phosphate; Pyrophosphate; Water

Summary
Cardiolipin (CL) is an important component of the inner mitochondrial membrane where it constitutes about 20% of the total lipid composition. It is essential for the optimal function of numerous enzymes that are involved in mitochondrial energy metabolism (Wikipedia). Cardiolipin biosynthesis occurs mainly in the mitochondria, but there also exists an alternative synthesis route for CDP-diacylglycerol that takes place in the endoplasmic reticulum. This second route may supplement this pathway. All membrane-localized enzymes are coloured dark green in the image. First, dihydroxyacetone phosphate (or glycerone phosphate) from glycolysis is used by the cytosolic enzyme glycerol-3-phosphate dehydrogenase [NAD(+)] to synthesize sn-glycerol 3-phosphate. Second, the mitochondrial outer membrane enzyme glycerol-3-phosphate acyltransferase esterifies an acyl-group to the sn-1 position of sn-glycerol 3-phosphate to form 1-acyl-sn-glycerol 3-phosphate (lysophosphatidic acid or LPA). Third, the enzyme 1-acyl-sn-glycerol-3-phosphate acyltransferase converts LPA into phosphatidic acid (PA or 1,2-diacyl-sn-glycerol 3-phosphate) by esterifying an acyl-group to the sn-2 position of the glycerol backbone. PA is then transferred to the inner mitochondrial membrane to continue cardiolipin synthesis. Fourth, magnesium-dependent phosphatidate cytidylyltransferase catalyzes the conversion of PA into CDP-diacylglycerol. Fifth, CDP-diacylglycerol--glycerol-3-phosphate 3-phosphatidyltransferase synthesizes phosphatidylglycerophosphate (PGP). Sixth, phosphatidylglycerophosphatase and protein-tyrosine phosphatase dephosphorylates PGP to form phosphatidylglycerol (PG). Last, cardiolipin synthase catalyzes the synthesis of cardiolipin by transferring a phosphatidyl group from a second CDP-diacylglycerol to PG.

References
PMID 22409430, PMID 28978773, PMID 26121959, PMID 7906398, PMID 9851916, PMID 24449268